One subsystem of blankName (saracardoso/Metabolic_Models), a genome-scale metabolic model of Homo sapiens: 8 reactions and 7 genes.

1. MAR03861, EC 2.6.1.1
   3-sulfinoalanine + AKG + H+ → 3-sulfinylpyruvic acid + glutamate  (cytosol)
   Genes: GOT1

2. MAR03851
   3-sulfinylpyruvic acid + H2O → H+ + pyruvate + sulfite  (cytosol)

3. MAR03866
   3-sulfinylpyruvic acid + H2O → H+ + pyruvate + sulfite  (mitochondria) Closed in the default model.

4. MAR03915, EC 2.1.1.8
   SAM + THF → 5-methyl-THF + SAH  (cytosol)
   Genes: HNMT

5. MAR04084, EC 3.1.3.7
   H2O + PAP → AMP + Pi  (cytosol)
   Genes: BPNT2 or BPNT1
   Evidence: PMID 10224133

6. MAR04187, EC 3.1.3.7
   H2O + PAPS → adenylyl sulfate + Pi  (cytosol)
   Genes: BPNT2 or BPNT1
   Evidence: PMID 10224133

7. MAR04701, EC 1.5.8.4
   dimethylglycine + H+ + SAH → SAM + sarcosine  (cytosol)
   Genes: SARDH or DMGDH Closed in the default model.

8. MAR04840, EC 1.1.1.50
   H2O + H2S2O3 → 2 H+ + H2S + sulfate  (cytosol)
   Genes: AKR1C4

Subsystem: Sulfur metabolism